AGORA2 Escherichia coli DEC14B: Fructose and mannose metabolism
Organism: Escherichia coli DEC14B
33 reactions and 56 genes.

- D-Allose + ATP <-> ADP + D-Allose 6-phosphate + H+ in the cytosol. ATP:D-allose 6-phosphotransferase, encoded by WP_000291280.1.
- Glycitol + NADP+ <-> Aldose + H+ + NADPH in the cytosol. Alditol:NADP+ 1-oxidoreductase, encoded by WP_001058807.1.
- Glycitol + NAD+ <-> Aldose + H+ + NADH in the cytosol. Alditol:NAD+ 1-oxidoreductase, encoded by WP_001058807.1.
- NADP+ + D-glucitol <-> D-glucose + H+ + NADPH in the cytosol. alpha-D-Glucose:NADP+ 1-oxidoreductase, encoded by WP_001058807.1.
- D-glucose <-> D-Fructose in the cytosol. xylose isomerase (EC 5.3.1.5), encoded by (BE76_RS04705 or WP_001149581.1) or (WP_000790009.1 or BE76_RS02020). MetaNetX MNXR93649.
- ATP + D-Fructose -> ADP + D-Fructose 6-phosphate + H+ in the cytosol. Hexokinase (D-Fructose:ATP) (EC 2.7.1.1, 2.7.1.4), no gene assigned. KEGG R00867; MetaNetX MNXR100614.
- ADP + D-Fructose 6-phosphate <-> AMP + D-Fructose 1,6-bisphosphate + H+ in the cytosol. ADP:D-fructose-6-phosphate 1-phosphotransferase, encoded by WP_000350265.1 or BE76_RS23205 or WP_001300603.1 or WP_000621631.1 or BE76_RS03665.
- D-Mannitol 1-phosphate + NAD+ <-> D-Fructose 6-phosphate + H+ + NADH in the cytosol. mannitol-1-phosphate 5-dehydrogenase (EC 1.1.1.17), encoded by (BE76_RS04525 or WP_000645400.1) or (WP_000645400.1 or BE76_RS04525). MetaNetX MNXR83262.
- D-Mannose 6-phosphate <-> D-Fructose 6-phosphate in the cytosol. Mannose-6-Phosphate Isomerase (EC 5.3.1.8), encoded by BE76_RS12230 or WP_001170685.1 or BE76_RS14335. KEGG R01819; MetaNetX MNXR101382.
- NAD+ + D-Sorbitol 6-phosphate <-> D-Fructose 6-phosphate + H+ + NADH in the cytosol. sorbitol-6-phosphate dehydrogenase (EC 1.1.1.140), encoded by BE76_RS09070 or BE76_RS09070. MetaNetX MNXR84172.
- ATP + D-Fructose -> ADP + D-Fructose 1-phosphate + H+ in the cytosol. Ketohexokinase (EC 2.7.1.3), encoded by BE76_RS02295. Rhea 18148; KEGG R00866; MetaNetX MNXR100936.
- D-Fructose 1-phosphate <-> Dihydroxyacetone phosphate + D-Glyceraldehyde in the cytosol. D-Fructose 1-Phosphate D-Glyceraldehyde-3-Phosphate-Lyase (EC 4.1.2.13), encoded by BE76_RS07980 or BE76_RS0126145. Rhea 30854; KEGG R02568; MetaNetX MNXR99460.
- L-Fuculose 1-phosphate <-> Dihydroxyacetone phosphate + (S)-lactaldehyde in the cytosol. L-fuculose 1-phosphate aldolase (EC 4.1.2.17), encoded by BE76_RS08600 or BE76_RS06780. MetaNetX MNXR82812.
- L-Rhamnulose 1-phosphate <-> Dihydroxyacetone phosphate + (S)-lactaldehyde in the cytosol. Rhamnulose-1-phosphate aldolase (EC 4.1.2.19), encoded by BE76_RS02865 or WP_001179764.1. MetaNetX MNXR84117.
- ATP + D-Glyceraldehyde -> ADP + Glyceraldehyde 3-phosphate + H+ in the cytosol. Triokinase (EC 2.7.1.28), encoded by WP_000706355.1 or BE76_RS20515 or WP_001299416.1. KEGG R01059; MetaNetX MNXR104940.
- 2-(alpha-D-Mannosyl)-3-phosphoglycerate + H2O <-> H+ + 2(alpha-D-Mannosyl)-D-glycerate + phosphate in the cytosol. alpha-D-mannosyl-3-phosphoglycerate phosphohydrolase, encoded by WP_000213425.1.
- ATP + Erythritol <-> ADP + D-Erythritol 4-phosphate in the cytosol. ATP:erythritol 4-phosphotransferase, encoded by BE76_RS02545 or WP_029208390.1.
- beta-D-fructofuranose 2,6-bisphosphate(4-) + H2O -> D-Fructose 6-phosphate + phosphate in the cytosol. Fructose-2, 6-Bisphosphate 2-Phosphatase (EC 3.1.3.46), encoded by BE76_RS20655. KEGG R02731; MetaNetX MNXR99466.
- L-fucose <-> L-fuculose in the cytosol. L-fucose isomerase (EC 5.3.1.25), encoded by WP_000724167.1 or BE76_RS08590. MetaNetX MNXR2192.
- ATP + L-fuculose -> ADP + L-Fuculose 1-phosphate + H+ in the cytosol. L-fuculokinase (EC 2.7.1.51), encoded by (BE76_RS08585 or WP_000808376.1) or WP_001171699.1. MetaNetX MNXR2193.
- ATP + L-fucose -> ADP + L-Fucose 1-phosphate + H+ in the cytosol. Fucokinase (EC 2.7.1.52), encoded by WP_000091263.1 or BE76_RS11675. MetaNetX MNXR99595.
- ATP + D-Mannose -> ADP + H+ + D-Mannose 6-phosphate in the cytosol. Hexokinase (D-Mannose:ATP) (EC 2.7.1.1, 2.7.1.7), no gene assigned. Rhea 11031; KEGG R01326; MetaNetX MNXR95795.
- D-Mannose 1-phosphate <-> D-Mannose 6-phosphate in the cytosol. Phosphomannomutase (EC 5.4.2.8), encoded by BE76_RS12300 or BE76_RS12235. Rhea 11143; KEGG R01818; MetaNetX MNXR101729.
- GDP + H+ + D-Mannose 1-phosphate -> GDP-alpha-D-mannose(2-) + phosphate in the cytosol. Mannose-1-Phosphate Guanylyltransferase (GDP) (EC 2.7.7.22), encoded by BE76_RS12230 or BE76_RS12230. Rhea 12908; KEGG R00883; MetaNetX MNXR101376.
- GDP-alpha-D-mannose(2-) -> GDP-4-dehydro-6-deoxy-alpha-D-mannose(2-) + H2O in the cytosol. GDP-D-Mannose Dehydratase (EC 4.2.1.47), encoded by BE76_RS12285 or WP_001140913.1 or WP_000048153.1 or BE76_RS12210. Rhea 23823; KEGG R00888; MetaNetX MNXR100377.
- GDP-4-dehydro-6-deoxy-alpha-D-mannose(2-) + H+ + NADPH -> GDP-L-fucose(2-) + NADP+ in the cytosol. GDP-L-Fucose Synthase (EC 1.1.1.271), encoded by BE76_RS12215 or BE76_RS12290. Rhea 18888; KEGG R05692; MetaNetX MNXR100108.
- H2O + mannotriose (beta-1,4) <-> D-Galactose + Melibiose in the cytosol. Alpha-galactosidase (EC 3.2.1.22), encoded by BE76_RS01325. MetaNetX MNXR79744.
- H2O + D-Mannitol 1-phosphate -> D-Mannitol + phosphate in the cytosol. mannitol 1 phosphatase, encoded by BE76_RS17365. MetaNetX MNXR33003.
- L-Rhamnose <-> L-Rhamnulose in the cytosol. L-rhamnose isomerase (EC 5.3.1.14), encoded by (BE76_RS02860 or WP_000211501.1) or (WP_000211501.1 or BE76_RS02860). MetaNetX MNXR4630.
- ATP + L-Rhamnulose -> ADP + H+ + L-Rhamnulose 1-phosphate in the cytosol. rhamnulokinase (EC 2.7.1.5), encoded by WP_000144112.1 or BE76_RS02855. MetaNetX MNXR4631.
- H2O + NAD+ + Salicylaldehyde <-> 2 H+ + NADH + Salicylic acid, o-Hydroxybenzoic acid in the cytosol. salicylaldehyde:NAD+ oxidoreductase, encoded by BE76_RS05395 or WP_000799956.1 or WP_001289162.1.
- NADPH + L-Sorbose 1-phosphate <-> NADP+ + D-Sorbitol 6-phosphate in the cytosol. L-sorbose 1-phosphate reductase (EC 1.1.1.-), encoded by WP_000853240.1. MetaNetX MNXR59462.
- NADP+ + xylitol <-> H+ + NADPH + aldehydo-D-xylose in the cytosol. Xylitol:NADP+ oxidoreductase (EC 1.1.1.179), encoded by WP_001058807.1.